Macromolecule biosynthesis in Clostridium acetobutylicum ATCC 824
Subsystem of Clostridium_acetobutylicum_ATCC_824_SEED_model (yw595/SEED), a genome-scale metabolic model of Clostridium acetobutylicum ATCC 824. It holds 3 reactions and 113 genes.

- => Protein biosynthesis in the cytosol. Protein biosynthesis, encoded by (peg.3322 and peg.3266 and peg.3267 and peg.2501 and peg.2502 and peg.2504 and peg.2505 and peg.3383 and peg.3020 and peg.2507 and peg.792 and peg.1941 and peg.812 and peg.1448 and peg.3677 and peg.803 and peg.3329 and peg.1878 and peg.3848 and peg.1888 and peg.1900 and peg.193 and peg.3831 and peg.3833 and peg.3167 and peg.3121 and peg.3303 and peg.3304 and peg.1635 and peg.3271 and peg.3272 and peg.3273 and peg.2875 and peg.1833 and peg.1155 and peg.2543 and peg.3226 and peg.3227 and peg.1961 and peg.1434 and peg.3826 and peg.1914 and peg.1206 and peg.3277 and peg.1910 and peg.3242 and peg.3243 and peg.3244 and peg.3245 and peg.3246 and peg.3247 and peg.3248 and peg.3249 and peg.3250 and peg.3251 and peg.3252 and peg.3253 and peg.3254 and peg.3255 and peg.3256 and peg.3257 and peg.3258 and peg.3259 and peg.3260 and peg.3261 and peg.3262 and peg.1417 and peg.1419) or (peg.3322 and peg.3266 and peg.3267 and peg.2501 and peg.2502 and peg.2504 and peg.2505 and peg.3383 and peg.3020 and peg.2507 and peg.792 and peg.1941 and peg.812 and peg.1448 and peg.3677 and peg.945 and peg.3329 and peg.1878 and peg.3848 and peg.1888 and peg.1900 and peg.193 and peg.3831 and peg.3833 and peg.3167 and peg.3121 and peg.3303 and peg.3304 and peg.1635 and peg.3271 and peg.3272 and peg.3273 and peg.2875 and peg.1833 and peg.1155 and peg.2543 and peg.3226 and peg.3227 and peg.1961 and peg.1434 and peg.3826 and peg.1914 and peg.1206 and peg.3277 and peg.1910 and peg.3242 and peg.3243 and peg.3244 and peg.3245 and peg.3246 and peg.3247 and peg.3248 and peg.3249 and peg.3250 and peg.3251 and peg.3252 and peg.3253 and peg.3254 and peg.3255 and peg.3256 and peg.3257 and peg.3258 and peg.3259 and peg.3260 and peg.3261 and peg.3262 and peg.1417 and peg.1419) or (peg.3322 and peg.3266 and peg.3267 and peg.2501 and peg.2502 and peg.2504 and peg.2505 and peg.3383 and peg.3020 and peg.2507 and peg.792 and peg.1941 and peg.812 and peg.1448 and peg.3677 and peg.803 and peg.3329 and peg.1878 and peg.3848 and peg.1888 and peg.1900 and peg.197 and peg.3831 and peg.3833 and peg.3167 and peg.3121 and peg.3303 and peg.3304 and peg.1635 and peg.3271 and peg.3272 and peg.3273 and peg.2875 and peg.1833 and peg.1155 and peg.2543 and peg.3226 and peg.3227 and peg.1961 and peg.1434 and peg.3826 and peg.1914 and peg.1206 and peg.3277 and peg.1910 and peg.3242 and peg.3243 and peg.3244 and peg.3245 and peg.3246 and peg.3247 and peg.3248 and peg.3249 and peg.3250 and peg.3251 and peg.3252 and peg.3253 and peg.3254 and peg.3255 and peg.3256 and peg.3257 and peg.3258 and peg.3259 and peg.3260 and peg.3261 and peg.3262 and peg.1417 and peg.1419) or (peg.3322 and peg.3266 and peg.3267 and peg.2501 and peg.2502 and peg.2504 and peg.2505 and peg.3383 and peg.3020 and peg.2507 and peg.792 and peg.1941 and peg.812 and peg.1448 and peg.3677 and peg.945 and peg.3329 and peg.1878 and peg.3848 and peg.1888 and peg.1900 and peg.197 and peg.3831 and peg.3833 and peg.3167 and peg.3121 and peg.3303 and peg.3304 and peg.1635 and peg.3271 and peg.3272 and peg.3273 and peg.2875 and peg.1833 and peg.1155 and peg.2543 and peg.3226 and peg.3227 and peg.1961 and peg.1434 and peg.3826 and peg.1914 and peg.1206 and peg.3277 and peg.1910 and peg.3242 and peg.3243 and peg.3244 and peg.3245 and peg.3246 and peg.3247 and peg.3248 and peg.3249 and peg.3250 and peg.3251 and peg.3252 and peg.3253 and peg.3254 and peg.3255 and peg.3256 and peg.3257 and peg.3258 and peg.3259 and peg.3260 and peg.3261 and peg.3262 and peg.1417 and peg.1419) or (peg.3322 and peg.3266 and peg.3267 and peg.2501 and peg.2502 and peg.2504 and peg.2505 and peg.3383 and peg.3020 and peg.2507 and peg.792 and peg.1941 and peg.812 and peg.1448 and peg.3677 and peg.803 and peg.3329 and peg.1878 and peg.3848 and peg.1888 and peg.1900 and peg.193 and peg.3831 and peg.3833 and peg.3167 and peg.3121 and peg.3303 and peg.3304 and peg.1750 and peg.3271 and peg.3272 and peg.3273 and peg.2875 and peg.1833 and peg.1155 and peg.2543 and peg.3226 and peg.3227 and peg.1961 and peg.1434 and peg.3826 and peg.1914 and peg.1206 and peg.3277 and peg.1910 and peg.3242 and peg.3243 and peg.3244 and peg.3245 and peg.3246 and peg.3247 and peg.3248 and peg.3249 and peg.3250 and peg.3251 and peg.3252 and peg.3253 and peg.3254 and peg.3255 and peg.3256 and peg.3257 and peg.3258 and peg.3259 and peg.3260 and peg.3261 and peg.3262 and peg.1417 and peg.1419) or (peg.3322 and peg.3266 and peg.3267 and peg.2501 and peg.2502 and peg.2504 and peg.2505 and peg.3383 and peg.3020 and peg.2507 and peg.792 and peg.1941 and peg.812 and peg.1448 and peg.3677 and peg.945 and peg.3329 and peg.1878 and peg.3848 and peg.1888 and peg.1900 and peg.193 and peg.3831 and peg.3833 and peg.3167 and peg.3121 and peg.3303 and peg.3304 and peg.1750 and peg.3271 and peg.3272 and peg.3273 and peg.2875 and peg.1833 and peg.1155 and peg.2543 and peg.3226 and peg.3227 and peg.1961 and peg.1434 and peg.3826 and peg.1914 and peg.1206 and peg.3277 and peg.1910 and peg.3242 and peg.3243 and peg.3244 and peg.3245 and peg.3246 and peg.3247 and peg.3248 and peg.3249 and peg.3250 and peg.3251 and peg.3252 and peg.3253 and peg.3254 and peg.3255 and peg.3256 and peg.3257 and peg.3258 and peg.3259 and peg.3260 and peg.3261 and peg.3262 and peg.1417 and peg.1419) or (peg.3322 and peg.3266 and peg.3267 and peg.2501 and peg.2502 and peg.2504 and peg.2505 and peg.3383 and peg.3020 and peg.2507 and peg.792 and peg.1941 and peg.812 and peg.1448 and peg.3677 and peg.803 and peg.3329 and peg.1878 and peg.3848 and peg.1888 and peg.1900 and peg.197 and peg.3831 and peg.3833 and peg.3167 and peg.3121 and peg.3303 and peg.3304 and peg.1750 and peg.3271 and peg.3272 and peg.3273 and peg.2875 and peg.1833 and peg.1155 and peg.2543 and peg.3226 and peg.3227 and peg.1961 and peg.1434 and peg.3826 and peg.1914 and peg.1206 and peg.3277 and peg.1910 and peg.3242 and peg.3243 and peg.3244 and peg.3245 and peg.3246 and peg.3247 and peg.3248 and peg.3249 and peg.3250 and peg.3251 and peg.3252 and peg.3253 and peg.3254 and peg.3255 and peg.3256 and peg.3257 and peg.3258 and peg.3259 and peg.3260 and peg.3261 and peg.3262 and peg.1417 and peg.1419) or (peg.3322 and peg.3266 and peg.3267 and peg.2501 and peg.2502 and peg.2504 and peg.2505 and peg.3383 and peg.3020 and peg.2507 and peg.792 and peg.1941 and peg.812 and peg.1448 and peg.3677 and peg.945 and peg.3329 and peg.1878 and peg.3848 and peg.1888 and peg.1900 and peg.197 and peg.3831 and peg.3833 and peg.3167 and peg.3121 and peg.3303 and peg.3304 and peg.1750 and peg.3271 and peg.3272 and peg.3273 and peg.2875 and peg.1833 and peg.1155 and peg.2543 and peg.3226 and peg.3227 and peg.1961 and peg.1434 and peg.3826 and peg.1914 and peg.1206 and peg.3277 and peg.1910 and peg.3242 and peg.3243 and peg.3244 and peg.3245 and peg.3246 and peg.3247 and peg.3248 and peg.3249 and peg.3250 and peg.3251 and peg.3252 and peg.3253 and peg.3254 and peg.3255 and peg.3256 and peg.3257 and peg.3258 and peg.3259 and peg.3260 and peg.3261 and peg.3262 and peg.1417 and peg.1419) or (peg.3322 and peg.3266 and peg.3267 and peg.2501 and peg.2502 and peg.2504 and peg.2505 and peg.3383 and peg.3020 and peg.2507 and peg.792 and peg.1941 and peg.812 and peg.1448 and peg.3677 and peg.803 and peg.3329 and peg.1878 and peg.3848 and peg.1888 and peg.1900 and peg.193 and peg.3831 and peg.3833 and peg.3167 and peg.3121 and peg.3303 and peg.3304 and peg.3232 and peg.3234 and peg.3235 and peg.3236 and peg.3237 and peg.3271 and peg.3272 and peg.3273 and peg.2875 and peg.1833 and peg.1155 and peg.2543 and peg.3226 and peg.3227 and peg.1961 and peg.1434 and peg.3826 and peg.1914 and peg.1206 and peg.3277 and peg.1910 and peg.3242 and peg.3243 and peg.3244 and peg.3245 and peg.3246 and peg.3247 and peg.3248 and peg.3249 and peg.3250 and peg.3251 and peg.3252 and peg.3253 and peg.3254 and peg.3255 and peg.3256 and peg.3257 and peg.3258 and peg.3259 and peg.3260 and peg.3261 and peg.3262 and peg.1417 and peg.1419) or (peg.3322 and peg.3266 and peg.3267 and peg.2501 and peg.2502 and peg.2504 and peg.2505 and peg.3383 and peg.3020 and peg.2507 and peg.792 and peg.1941 and peg.812 and peg.1448 and peg.3677 and peg.945 and peg.3329 and peg.1878 and peg.3848 and peg.1888 and peg.1900 and peg.193 and peg.3831 and peg.3833 and peg.3167 and peg.3121 and peg.3303 and peg.3304 and peg.3232 and peg.3234 and peg.3235 and peg.3236 and peg.3237 and peg.3271 and peg.3272 and peg.3273 and peg.2875 and peg.1833 and peg.1155 and peg.2543 and peg.3226 and peg.3227 and peg.1961 and peg.1434 and peg.3826 and peg.1914 and peg.1206 and peg.3277 and peg.1910 and peg.3242 and peg.3243 and peg.3244 and peg.3245 and peg.3246 and peg.3247 and peg.3248 and peg.3249 and peg.3250 and peg.3251 and peg.3252 and peg.3253 and peg.3254 and peg.3255 and peg.3256 and peg.3257 and peg.3258 and peg.3259 and peg.3260 and peg.3261 and peg.3262 and peg.1417 and peg.1419) or (peg.3322 and peg.3266 and peg.3267 and peg.2501 and peg.2502 and peg.2504 and peg.2505 and peg.3383 and peg.3020 and peg.2507 and peg.792 and peg.1941 and peg.812 and peg.1448 and peg.3677 and peg.803 and peg.3329 and peg.1878 and peg.3848 and peg.1888 and peg.1900 and peg.197 and peg.3831 and peg.3833 and peg.3167 and peg.3121 and peg.3303 and peg.3304 and peg.3232 and peg.3234 and peg.3235 and peg.3236 and peg.3237 and peg.3271 and peg.3272 and peg.3273 and peg.2875 and peg.1833 and peg.1155 and peg.2543 and peg.3226 and peg.3227 and peg.1961 and peg.1434 and peg.3826 and peg.1914 and peg.1206 and peg.3277 and peg.1910 and peg.3242 and peg.3243 and peg.3244 and peg.3245 and peg.3246 and peg.3247 and peg.3248 and peg.3249 and peg.3250 and peg.3251 and peg.3252 and peg.3253 and peg.3254 and peg.3255 and peg.3256 and peg.3257 and peg.3258 and peg.3259 and peg.3260 and peg.3261 and peg.3262 and peg.1417 and peg.1419) or (peg.3322 and peg.3266 and peg.3267 and peg.2501 and peg.2502 and peg.2504 and peg.2505 and peg.3383 and peg.3020 and peg.2507 and peg.792 and peg.1941 and peg.812 and peg.1448 and peg.3677 and peg.945 and peg.3329 and peg.1878 and peg.3848 and peg.1888 and peg.1900 and peg.197 and peg.3831 and peg.3833 and peg.3167 and peg.3121 and peg.3303 and peg.3304 and peg.3232 and peg.3234 and peg.3235 and peg.3236 and peg.3237 and peg.3271 and peg.3272 and peg.3273 and peg.2875 and peg.1833 and peg.1155 and peg.2543 and peg.3226 and peg.3227 and peg.1961 and peg.1434 and peg.3826 and peg.1914 and peg.1206 and peg.3277 and peg.1910 and peg.3242 and peg.3243 and peg.3244 and peg.3245 and peg.3246 and peg.3247 and peg.3248 and peg.3249 and peg.3250 and peg.3251 and peg.3252 and peg.3253 and peg.3254 and peg.3255 and peg.3256 and peg.3257 and peg.3258 and peg.3259 and peg.3260 and peg.3261 and peg.3262 and peg.1417 and peg.1419).
- => DNA replication in the cytosol. DNA replication, encoded by (peg.685 and peg.1783 and peg.1784 and peg.1876 and peg.3824 and peg.1433 and peg.2208 and peg.2209 and peg.1939 and peg.1356 and peg.3336 and peg.177 and peg.178 and peg.470 and peg.299 and peg.1459 and peg.2084 and peg.1906 and peg.182 and peg.183 and peg.1110) or (peg.1384 and peg.1783 and peg.1784 and peg.1876 and peg.3824 and peg.1433 and peg.2208 and peg.2209 and peg.1939 and peg.1356 and peg.3336 and peg.177 and peg.178 and peg.470 and peg.299 and peg.1459 and peg.2084 and peg.1906 and peg.182 and peg.183 and peg.1110) or (peg.3561 and peg.1783 and peg.1784 and peg.1876 and peg.3824 and peg.1433 and peg.2208 and peg.2209 and peg.1939 and peg.1356 and peg.3336 and peg.177 and peg.178 and peg.470 and peg.299 and peg.1459 and peg.2084 and peg.1906 and peg.182 and peg.183 and peg.1110) or (peg.685 and peg.1783 and peg.1784 and peg.1876 and peg.3824 and peg.1433 and peg.2208 and peg.2209 and peg.1939 and peg.2809 and peg.2810 and peg.3336 and peg.177 and peg.178 and peg.470 and peg.299 and peg.1459 and peg.2084 and peg.1906 and peg.182 and peg.183 and peg.1110) or (peg.1384 and peg.1783 and peg.1784 and peg.1876 and peg.3824 and peg.1433 and peg.2208 and peg.2209 and peg.1939 and peg.2809 and peg.2810 and peg.3336 and peg.177 and peg.178 and peg.470 and peg.299 and peg.1459 and peg.2084 and peg.1906 and peg.182 and peg.183 and peg.1110) or (peg.3561 and peg.1783 and peg.1784 and peg.1876 and peg.3824 and peg.1433 and peg.2208 and peg.2209 and peg.1939 and peg.2809 and peg.2810 and peg.3336 and peg.177 and peg.178 and peg.470 and peg.299 and peg.1459 and peg.2084 and peg.1906 and peg.182 and peg.183 and peg.1110) or (peg.685 and peg.1783 and peg.1784 and peg.1876 and peg.3824 and peg.1433 and peg.2208 and peg.2209 and peg.1939 and peg.1356 and peg.3336 and peg.177 and peg.178 and peg.470 and peg.299 and peg.1459 and peg.2084 and peg.1906 and peg.182 and peg.183 and peg.2071) or (peg.1384 and peg.1783 and peg.1784 and peg.1876 and peg.3824 and peg.1433 and peg.2208 and peg.2209 and peg.1939 and peg.1356 and peg.3336 and peg.177 and peg.178 and peg.470 and peg.299 and peg.1459 and peg.2084 and peg.1906 and peg.182 and peg.183 and peg.2071) or (peg.3561 and peg.1783 and peg.1784 and peg.1876 and peg.3824 and peg.1433 and peg.2208 and peg.2209 and peg.1939 and peg.1356 and peg.3336 and peg.177 and peg.178 and peg.470 and peg.299 and peg.1459 and peg.2084 and peg.1906 and peg.182 and peg.183 and peg.2071) or (peg.685 and peg.1783 and peg.1784 and peg.1876 and peg.3824 and peg.1433 and peg.2208 and peg.2209 and peg.1939 and peg.2809 and peg.2810 and peg.3336 and peg.177 and peg.178 and peg.470 and peg.299 and peg.1459 and peg.2084 and peg.1906 and peg.182 and peg.183 and peg.2071) or (peg.1384 and peg.1783 and peg.1784 and peg.1876 and peg.3824 and peg.1433 and peg.2208 and peg.2209 and peg.1939 and peg.2809 and peg.2810 and peg.3336 and peg.177 and peg.178 and peg.470 and peg.299 and peg.1459 and peg.2084 and peg.1906 and peg.182 and peg.183 and peg.2071) or (peg.3561 and peg.1783 and peg.1784 and peg.1876 and peg.3824 and peg.1433 and peg.2208 and peg.2209 and peg.1939 and peg.2809 and peg.2810 and peg.3336 and peg.177 and peg.178 and peg.470 and peg.299 and peg.1459 and peg.2084 and peg.1906 and peg.182 and peg.183 and peg.2071) or (peg.685 and peg.1783 and peg.1784 and peg.1876 and peg.3824 and peg.1433 and peg.2208 and peg.2209 and peg.1939 and peg.1356 and peg.3336 and peg.177 and peg.178 and peg.470 and peg.299 and peg.1459 and peg.2084 and peg.1906 and peg.182 and peg.183 and peg.3832) or (peg.1384 and peg.1783 and peg.1784 and peg.1876 and peg.3824 and peg.1433 and peg.2208 and peg.2209 and peg.1939 and peg.1356 and peg.3336 and peg.177 and peg.178 and peg.470 and peg.299 and peg.1459 and peg.2084 and peg.1906 and peg.182 and peg.183 and peg.3832) or (peg.3561 and peg.1783 and peg.1784 and peg.1876 and peg.3824 and peg.1433 and peg.2208 and peg.2209 and peg.1939 and peg.1356 and peg.3336 and peg.177 and peg.178 and peg.470 and peg.299 and peg.1459 and peg.2084 and peg.1906 and peg.182 and peg.183 and peg.3832) or (peg.685 and peg.1783 and peg.1784 and peg.1876 and peg.3824 and peg.1433 and peg.2208 and peg.2209 and peg.1939 and peg.2809 and peg.2810 and peg.3336 and peg.177 and peg.178 and peg.470 and peg.299 and peg.1459 and peg.2084 and peg.1906 and peg.182 and peg.183 and peg.3832) or (peg.1384 and peg.1783 and peg.1784 and peg.1876 and peg.3824 and peg.1433 and peg.2208 and peg.2209 and peg.1939 and peg.2809 and peg.2810 and peg.3336 and peg.177 and peg.178 and peg.470 and peg.299 and peg.1459 and peg.2084 and peg.1906 and peg.182 and peg.183 and peg.3832) or (peg.3561 and peg.1783 and peg.1784 and peg.1876 and peg.3824 and peg.1433 and peg.2208 and peg.2209 and peg.1939 and peg.2809 and peg.2810 and peg.3336 and peg.177 and peg.178 and peg.470 and peg.299 and peg.1459 and peg.2084 and peg.1906 and peg.182 and peg.183 and peg.3832).
- => RNA transcription in the cytosol. RNA transcription, encoded by peg.1460 and peg.3269 and peg.3270 and peg.2379 and peg.1913 and peg.1903 and peg.1953 and peg.3847 and peg.3233 and peg.866.

Genes: peg.3322, peg.3266, peg.3267, peg.2501, peg.2502, peg.2504, peg.2505, peg.3383, peg.3020, peg.2507, peg.792, peg.1941, peg.812, peg.1448, peg.3677, peg.803, peg.3329, peg.1878, peg.3848, peg.1888, peg.1900, peg.193, peg.3831, peg.3833, peg.3167, peg.3121, peg.3303, peg.3304, peg.1635, peg.3271, peg.3272, peg.3273, peg.2875, peg.1833, peg.1155, peg.2543, peg.3226, peg.3227, peg.1961, peg.1434, peg.3826, peg.1914, peg.1206, peg.3277, peg.1910, peg.3242, peg.3243, peg.3244, peg.3245, peg.3246, peg.3247, peg.3248, peg.3249, peg.3250, peg.3251, peg.3252, peg.3253, peg.3254, peg.3255, peg.3256, peg.3257, peg.3258, peg.3259, peg.3260, peg.3261, peg.3262, peg.1417, peg.1419, peg.945, peg.197, peg.1750, peg.3232, peg.3234, peg.3235, peg.3236, peg.3237, peg.685, peg.1783, peg.1784, peg.1876, peg.3824, peg.1433, peg.2208, peg.2209, peg.1939, peg.1356, peg.3336, peg.177, peg.178, peg.470, peg.299, peg.1459, peg.2084, peg.1906, peg.182, peg.183, peg.1110, peg.1384, peg.3561, peg.2809, peg.2810, peg.2071, peg.3832, peg.1460, peg.3269, peg.3270, peg.2379, peg.1913, peg.1903, peg.1953, peg.3847, peg.3233, peg.866